EMBL GEMs Cardiobacterium hominis ATCC 15826: PHAs Metabolism
Organism: Cardiobacterium hominis ATCC 15826
10 reactions and 1 gene.
The model file names no subsystems; reactions are grouped by the subsystem or pathway that their identifiers have in BiGG, VMH, KEGG or MetaCyc, so a group may be only a fragment of its pathway.

1. 3 Hydroxyacyl ACPCoA Transacylase (3HAACOAT100)
   (R)-3-Hydroxydecanoyl-[acyl-carrier protein] + CoA <-> Acyl carrier protein + (R)-Hydroxydecanoyl-CoA  (cytosol)

2. 3 Hydroxyacyl ACPCoA Transacylase (3HAACOAT120)
   (R)-3-Hydroxydodecanoyl-[acyl-carrier protein] + CoA <-> Acyl carrier protein + (R)-3-Hydroxydodecanoyl-CoA  (cytosol)

3. 3 Hydroxyacyl ACPCoA Transacylase (3HAACOAT140)
   (R)-3-Hydroxytetradecanoyl-[acyl-carrier protein] + CoA <-> Acyl carrier protein + (R)-3-hydroxytetradecanoyl-coa  (cytosol)

4. 3 Hydroxyacyl ACPCoA Transacylase (3HAACOAT60)
   (R)-3-Hydroxyhexanoyl-[acyl-carrier protein] + CoA <-> Acyl carrier protein + (R)-Hydroxyhexanoyl-CoA  (cytosol)

5. 3 Hydroxyacyl ACPCoA Transacylase (3HAACOAT80)
   (R)-3-Hydroxyoctanoyl-[acyl-carrier protein] + CoA <-> Acyl carrier protein + (R)-Hydroxyoctanoyl-CoA  (cytosol)

6. 3R  3 Hydroxyacyl CoANADP oxidoreductase (RHACOAR80), EC 1.1.1.36
   3-Oxooctanoyl-CoA + H+ + NADPH <-> NADP+ + (R)-Hydroxyoctanoyl-CoA  (cytosol)
   Genes: fabG [WP_004143496_1]

7. 3R  3 Hydroxyacyl CoANADP oxidoreductase (RHACOAR60), EC 1.1.1.36
   3-Oxohexanoyl-CoA + H+ + NADPH <-> NADP+ + (R)-Hydroxyhexanoyl-CoA  (cytosol)
   Genes: fabG [WP_004143496_1]

8. 3R  3 Hydroxyacyl CoANADP oxidoreductase (RHACOAR140), EC 1.1.1.36
   3-Oxotetradecanoyl-CoA + H+ + NADPH <-> NADP+ + (R)-3-hydroxytetradecanoyl-coa  (cytosol)
   Genes: fabG [WP_004143496_1]

9. R  Hydroxyacyl CoANADP oxidoreductase (RHACOAR120)
   3-Oxododecanoyl-CoA + H+ + NADPH <-> NADP+ + (R)-3-Hydroxydodecanoyl-CoA  (cytosol)
   Genes: fabG [WP_004143496_1]

10. 3R  3 Hydroxyacyl CoANADP oxidoreductase (RHACOAR100), EC 1.1.1.36
   3-Oxodecanoyl-CoA + H+ + NADPH <-> NADP+ + (R)-Hydroxydecanoyl-CoA  (cytosol)
   Genes: fabG [WP_004143496_1]